Metabolic pathways - Nocardiopsis changdeensis (part 5 of 8)
KEGG pathway ncg01100
Organism: Nocardiopsis changdeensis (Prokaryotes > Bacteria > Actinomycetota > Nocardiopsis)
The steps and any description are KEGG's general ones. This genome's genes are matched to them by orthology.
Only part of this genome's gene assignments is listed here.

## Further reactions
- Acetoacetyl-[acp] <=> (3R)-3-Hydroxybutanoyl-[acyl-carrier protein]. (3R)-3-Hydroxybutanoyl-[acyl-carrier protein] + NADP+ <=> Acetoacetyl-[acp] + NADPH + H+ (R04533, EC 1.1.1.100). Catalysed by 3-oxoacyl-[acyl-carrier protein] reductase: KGD84_11305, KGD84_11685, KGD84_13570, KGD84_16375, KGD84_21020, KGD84_22060, fabG (KGD84_24920), KGD84_30280.
- Butyryl-[acp] + Malonyl-[acyl-carrier protein] <=> 3-Oxohexanoyl-[acp]. Butyryl-[acp] + Malonyl-[acyl-carrier protein] <=> 3-Oxohexanoyl-[acp] + CO2 + Acyl-carrier protein (R04952, EC 2.3.1.179). Catalysed by 3-oxoacyl-[acyl-carrier-protein] synthase II: fabF.
- 3-Oxohexanoyl-[acp] <=> (3R)-3-Hydroxyhexanoyl-[acyl-carrier protein]. (3R)-3-Hydroxyhexanoyl-[acyl-carrier protein] + NADP+ <=> 3-Oxohexanoyl-[acp] + NADPH + H+ (R04953, EC 1.1.1.100). Catalysed by 3-oxoacyl-[acyl-carrier protein] reductase: KGD84_11305, KGD84_11685, KGD84_13570, KGD84_16375, KGD84_21020, KGD84_22060, fabG, KGD84_30280.
- Hexanoyl-[acp] + Malonyl-[acyl-carrier protein] <=> 3-Oxooctanoyl-[acp]. Hexanoyl-[acp] + Malonyl-[acyl-carrier protein] <=> 3-Oxooctanoyl-[acp] + CO2 + Acyl-carrier protein (R04957, EC 2.3.1.179). Catalysed by 3-oxoacyl-[acyl-carrier-protein] synthase II: fabF.
- 3-Oxooctanoyl-[acp] <=> (3R)-3-Hydroxyoctanoyl-[acyl-carrier protein]. (3R)-3-Hydroxyoctanoyl-[acyl-carrier protein] + NADP+ <=> 3-Oxooctanoyl-[acp] + NADPH + H+ (R04536, EC 1.1.1.100). Catalysed by 3-oxoacyl-[acyl-carrier protein] reductase: KGD84_11305, KGD84_11685, KGD84_13570, KGD84_16375, KGD84_21020, KGD84_22060, fabG, KGD84_30280.
- Octanoyl-[acp] + Malonyl-[acyl-carrier protein] <=> 3-Oxodecanoyl-[acp]. Octanoyl-[acp] + Malonyl-[acyl-carrier protein] <=> 3-Oxodecanoyl-[acp] + CO2 + Acyl-carrier protein (R04960, EC 2.3.1.179). Catalysed by 3-oxoacyl-[acyl-carrier-protein] synthase II: fabF.
- 3-Oxodecanoyl-[acp] <=> (3R)-3-Hydroxydecanoyl-[acyl-carrier protein]. (3R)-3-Hydroxydecanoyl-[acyl-carrier protein] + NADP+ <=> 3-Oxodecanoyl-[acp] + NADPH (R04534, EC 1.1.1.100). Catalysed by 3-oxoacyl-[acyl-carrier protein] reductase: KGD84_11305, KGD84_11685, KGD84_13570, KGD84_16375, KGD84_21020, KGD84_22060, fabG, KGD84_30280.
- Decanoyl-[acp] + Malonyl-[acyl-carrier protein] <=> 3-Oxododecanoyl-[acp]. Decanoyl-[acp] + Malonyl-[acyl-carrier protein] <=> 3-Oxododecanoyl-[acp] + CO2 + Acyl-carrier protein (R04963, EC 2.3.1.179). Catalysed by 3-oxoacyl-[acyl-carrier-protein] synthase II: fabF.
- 3-Oxododecanoyl-[acp] <=> (3R)-3-Hydroxydodecanoyl-[acyl-carrier protein]. (3R)-3-Hydroxydodecanoyl-[acyl-carrier protein] + NADP+ <=> 3-Oxododecanoyl-[acp] + NADPH + H+ (R04964, EC 1.1.1.100). Catalysed by 3-oxoacyl-[acyl-carrier protein] reductase: KGD84_11305, KGD84_11685, KGD84_13570, KGD84_16375, KGD84_21020, KGD84_22060, fabG, KGD84_30280.
- Dodecanoyl-[acyl-carrier protein] + Malonyl-[acyl-carrier protein] <=> 3-Oxotetradecanoyl-[acp]. Dodecanoyl-[acyl-carrier protein] + Malonyl-[acyl-carrier protein] <=> 3-Oxotetradecanoyl-[acp] + CO2 + Acyl-carrier protein (R04726, EC 2.3.1.179). Catalysed by 3-oxoacyl-[acyl-carrier-protein] synthase II: fabF.
- 3-Oxotetradecanoyl-[acp] <=> (3R)-3-Hydroxytetradecanoyl-[acyl-carrier protein]. (3R)-3-Hydroxytetradecanoyl-[acyl-carrier protein] + NADP+ <=> 3-Oxotetradecanoyl-[acp] + NADPH + H+ (R04566, EC 1.1.1.100). Catalysed by 3-oxoacyl-[acyl-carrier protein] reductase: KGD84_11305, KGD84_11685, KGD84_13570, KGD84_16375, KGD84_21020, KGD84_22060, fabG, KGD84_30280.
- Tetradecanoyl-[acp] + Malonyl-[acyl-carrier protein] <=> 3-Oxohexadecanoyl-[acp]. Tetradecanoyl-[acp] + Malonyl-[acyl-carrier protein] <=> 3-Oxohexadecanoyl-[acp] + CO2 + Acyl-carrier protein (R04968, EC 2.3.1.179). Catalysed by 3-oxoacyl-[acyl-carrier-protein] synthase II: fabF.
- 3-Oxohexadecanoyl-[acp] <=> (3R)-3-Hydroxypalmitoyl-[acyl-carrier protein]. (3R)-3-Hydroxypalmitoyl-[acyl-carrier protein] + NADP+ <=> 3-Oxohexadecanoyl-[acp] + NADPH + H+ (R04543, EC 1.1.1.100). Catalysed by 3-oxoacyl-[acyl-carrier protein] reductase: KGD84_11305, KGD84_11685, KGD84_13570, KGD84_16375, KGD84_21020, KGD84_22060, fabG, KGD84_30280.
- (25R)-3alpha,7alpha,12alpha-Trihydroxy-5beta-cholestan-26-oyl-CoA <=> (25S)-3alpha,7alpha,12alpha-Trihydroxy-5beta-cholestan-26-oyl-CoA (R08734, EC 5.1.99.4). Catalysed by alpha-methylacyl-CoA racemase: KGD84_27540.
- (25R)-3alpha,7alpha-Dihydroxy-5beta-cholestanoyl-CoA <=> (25S)-3alpha,7alpha-Dihydroxy-5beta-cholestanoyl-CoA (R08739, EC 5.1.99.4). Catalysed by alpha-methylacyl-CoA racemase: KGD84_27540.
- 3-Hydroxypropionyl-CoA <=> Propenoyl-CoA. 3-Hydroxypropionyl-CoA <=> Propenoyl-CoA + H2O (R03045, EC 4.2.1.17). Catalysed by enoyl-CoA hydratase: KGD84_26260.
- 3-Methylfumaryl-CoA <=> (3S)-Citramalyl-CoA. 3-Methylfumaryl-CoA + H2O <=> (3S)-Citramalyl-CoA (R09282, EC 4.2.1.153). Catalysed by 3-methylfumaryl-CoA hydratase: KGD84_12850.
- Long-chain trans-2-enoyl-[acyl-carrier protein] => Long-chain acyl-[acyl-carrier protein]. Long-chain acyl-[acyl-carrier protein] + NAD+ <=> Long-chain trans-2-enoyl-[acyl-carrier protein] + NADH + H+ (R13261, EC 1.3.1.118). Catalysed by meromycolic acid enoyl-[acyl-carrier protein] reductase: fabI (KGD84_11690).
- Very-long-chain trans-2-enoyl-[acyl-carrier protein] => Very-long-chain acyl-[acyl-carrier protein]. Very-long-chain acyl-[acyl-carrier protein] + NAD+ <=> Very-long-chain trans-2-enoyl-[acyl-carrier protein] + NADH + H+ (R13265, EC 1.3.1.118). Catalysed by meromycolic acid enoyl-[acyl-carrier protein] reductase: fabI.
- Ultra-long-chain mono-unsaturated trans-2-enoyl-[acyl-carrier protein] <=> Ultra-long-chain mono-unsaturated acyl-[acyl-carrier protein]. Ultra-long-chain mono-unsaturated acyl-[acyl-carrier protein] + NAD+ <=> Ultra-long-chain mono-unsaturated trans-2-enoyl-[acyl-carrier protein] + NADH + H+ (R13269, EC 1.3.1.118). Catalysed by meromycolic acid enoyl-[acyl-carrier protein] reductase: fabI.
- Ultra-long-chain di-unsaturated trans-2-enoyl-[acyl-carrier protein] <=> Ultra-long-chain di-unsaturated acyl-[acyl-carrier protein]. Ultra-long-chain di-unsaturated acyl-[acyl-carrier protein] + NAD+ <=> Ultra-long-chain di-unsaturated trans-2-enoyl-[acyl-carrier protein] + NADH + H+ (R13273, EC 1.3.1.118). Catalysed by meromycolic acid enoyl-[acyl-carrier protein] reductase: fabI.
- Catechol <=> 2-Hydroxymuconate semialdehyde. Catechol + Oxygen <=> 2-Hydroxymuconate semialdehyde (R00816, EC 1.13.11.2). Catalysed by catechol 2,3-dioxygenase: KGD84_19450.
- 2-Hydroxymuconate <=> gamma-Oxalocrotonate (R03966, EC 5.3.2.6). Catalysed by 4-oxalocrotonate tautomerase: KGD84_19785.
- 2-Hydroxy-2,4-pentadienoate <=> 4-Hydroxy-2-oxopentanoate. 2-Hydroxy-2,4-pentadienoate + H2O <=> 4-Hydroxy-2-oxopentanoate (R02601, EC 4.2.1.80). Catalysed by 2-keto-4-pentenoate hydratase: KGD84_13120.
- 4-Methylcatechol <=> 2-Hydroxy-5-methyl-cis,cis-muconic semialdehyde. 4-Methylcatechol + Oxygen <=> 2-Hydroxy-5-methyl-cis,cis-muconic semialdehyde (R05295, EC 1.13.11.2). Catalysed by catechol 2,3-dioxygenase: KGD84_19450.
- 2-Hydroxy-5-methyl-cis,cis-muconate <=> 2-Oxo-5-methyl-cis-muconate (R05389, EC 5.3.2.6). Catalysed by 4-oxalocrotonate tautomerase: KGD84_19785.
- OPC8-CoA <=> trans-2-Enoyl-OPC8-CoA. OPC8-CoA + FAD <=> trans-2-Enoyl-OPC8-CoA + FADH2 (R07888, EC 1.3.3.6). Catalysed by acyl-CoA oxidase: KGD84_09090.
- 3-Oxo-OPC8-CoA <=> OPC6-CoA. OPC6-CoA + Acetyl-CoA <=> CoA + 3-Oxo-OPC8-CoA (R07891, EC 2.3.1.16). Catalysed by acetyl-CoA acyltransferase: KGD84_03875, KGD84_11215, KGD84_13135.
- OPC6-CoA <=> trans-2-Enoyl-OPC6-CoA. OPC6-CoA + FAD <=> trans-2-Enoyl-OPC6-CoA + FADH2 (R07892, EC 1.3.3.6). Catalysed by acyl-CoA oxidase: KGD84_09090.
- 3-Oxo-OPC6-CoA <=> OPC4-CoA. OPC4-CoA + Acetyl-CoA <=> CoA + 3-Oxo-OPC6-CoA (R07895, EC 2.3.1.16). Catalysed by acetyl-CoA acyltransferase: KGD84_03875, KGD84_11215, KGD84_13135.
- OPC4-CoA <=> trans-2-Enoyl-OPC4-CoA. OPC4-CoA + FAD <=> trans-2-Enoyl-OPC4-CoA + FADH2 (R07896, EC 1.3.3.6). Catalysed by acyl-CoA oxidase: KGD84_09090.
- 3-Oxo-OPC4-CoA <=> (+)-7-Isojasmonic acid CoA. (+)-7-Isojasmonic acid CoA + Acetyl-CoA <=> CoA + 3-Oxo-OPC4-CoA (R07899, EC 2.3.1.16). Catalysed by acetyl-CoA acyltransferase: KGD84_03875, KGD84_11215, KGD84_13135.
- Crotonoyl-CoA <=> (2S)-Ethylmalonyl-CoA. (2S)-Ethylmalonyl-CoA + NADP+ <=> Crotonoyl-CoA + CO2 + NADPH + H+ (R09291, EC 1.3.1.85). Catalysed by crotonyl-CoA carboxylase/reductase: ccrA (KGD84_25020).
- (2S)-Ethylmalonyl-CoA <=> (2R)-Ethylmalonyl-CoA (R09979, EC 5.1.99.1). Catalysed by methylmalonyl-CoA/ethylmalonyl-CoA epimerase: mce.
- 2-Oxoglutarate <=> L-Glutamate. L-Glutamate + NADP+ + H2O <=> 2-Oxoglutarate + Ammonia + NADPH + H+ (R00248, EC 1.4.1.13, 1.4.1.4). Catalysed by glutamate dehydrogenase (NADP+): gdhA (KGD84_15110); glutamate synthase (NADPH) large chain: gltB (KGD84_22680); glutamate synthase (NADPH) small chain: KGD84_22675.
- D-Erythrose 4-phosphate + Glycerone phosphate <=> Sedoheptulose 1,7-bisphosphate. Sedoheptulose 1,7-bisphosphate <=> Glycerone phosphate + D-Erythrose 4-phosphate (R01829, EC 4.1.2.13). Catalysed by fructose-bisphosphate aldolase, class II: fbaA.
- S-Adenosylmethioninamine <=> 5'-Methylthioadenosine. S-Adenosylmethioninamine + Putrescine <=> 5'-Methylthioadenosine + Spermidine (R01920, EC 2.5.1.16). Catalysed by spermidine synthase: KGD84_27800.
- 5'-Methylthioadenosine <=> S-Methyl-5-thio-D-ribose 1-phosphate. 5'-Methylthioadenosine + Orthophosphate <=> Adenine + S-Methyl-5-thio-D-ribose 1-phosphate (R01402, EC 2.4.2.28). Catalysed by purine-nucleoside/S-methyl-5'-thioadenosine phosphorylase / adenosine deaminase: pgeF.
- Cobalt-sirohydrochlorin <=> Cobalt-factor III. Cobalt-sirohydrochlorin + S-Adenosyl-L-methionine <=> Cobalt-factor III + S-Adenosyl-L-homocysteine (R05808, EC 2.1.1.151). Catalysed by precorrin-2 C20-methyltransferase / precorrin-3B C17-methyltransferase: KGD84_13845.
- Cobalt-precorrin 4 <=> Cobalt-precorrin 5A. Cobalt-precorrin 4 + S-Adenosyl-L-methionine <=> Cobalt-precorrin 5A + S-Adenosyl-L-homocysteine (R05810, EC 2.1.1.271). Catalysed by precorrin-4/cobalt-precorrin-4 C11-methyltransferase: cobM.
- Cobalt-precorrin 6 <=> Cobalt-dihydro-precorrin 6. Cobalt-precorrin 6 + NADH + H+ <=> Cobalt-dihydro-precorrin 6 + NAD+ (R05812, EC 1.3.1.106). Catalysed by precorrin-6A/cobalt-precorrin-6A reductase: KGD84_13880.
- Cobalt-dihydro-precorrin 6 <=> Cobalt-precorrin 7. Cobalt-dihydro-precorrin 6 + S-Adenosyl-L-methionine <=> Cobalt-precorrin 7 + S-Adenosyl-L-homocysteine + CO2 (R07774, EC 2.1.1.196). Catalysed by precorrin-6B C5,15-methyltransferase / cobalt-precorrin-6B C5,C15-methyltransferase: cbiE.
- Cobalt-precorrin 7 <=> Cobalt-precorrin 8. Cobalt-precorrin 7 + S-Adenosyl-L-methionine <=> Cobalt-precorrin 8 + S-Adenosyl-L-homocysteine (R07775, EC 2.1.1.289). Catalysed by precorrin-6B C5,15-methyltransferase / cobalt-precorrin-6B C5,C15-methyltransferase: cbiE.
- Cobalt-precorrin 8 <=> Cobyrinate (R05814, EC 5.4.99.60). Catalysed by precorrin-8X/cobalt-precorrin-8 methylmutase: KGD84_13840.
- Chorismate <=> 2-Amino-2-deoxyisochorismate. 2-Amino-2-deoxyisochorismate + L-Glutamate <=> Chorismate + L-Glutamine (R08956, EC 2.6.1.86). Catalysed by 2-amino-4-deoxychorismate synthase: KGD84_13380.
- 2-Amino-2-deoxyisochorismate <=> (5S,6S)-6-Amino-5-hydroxycyclohexa-1,3-diene-1-carboxylate. 2-Amino-2-deoxyisochorismate + H2O <=> (5S,6S)-6-Amino-5-hydroxycyclohexa-1,3-diene-1-carboxylate + Pyruvate (R11463, EC 3.3.2.15). Catalysed by trans-2,3-dihydro-3-hydroxyanthranilic acid synthase: KGD84_13385.
- Dolichyl phosphate D-mannose + [Protein]-L-serine <=> (Man)1 (Ser/Thr)1. Dolichyl phosphate D-mannose + [Protein]-L-serine <=> Dolichyl phosphate + G13027 (R07620, EC 2.4.1.109). Catalysed by dolichyl-phosphate-mannose-protein mannosyltransferase: KGD84_04255.
- CTP + D-Ribitol 5-phosphate <=> CDP-ribitol. CTP + D-Ribitol 5-phosphate <=> Diphosphate + CDP-ribitol (R02921, EC 2.7.7.40). Catalysed by D-ribitol-5-phosphate cytidylyltransferase: KGD84_05140; ribitol-5-phosphate 2-dehydrogenase (NADP+) / D-ribitol-5-phosphate cytidylyltransferase: KGD84_27880, KGD84_27890.
- Malonyl-[acp] methyl ester <=> 3-Ketoglutaryl-[acp] methyl ester. Malonyl-[acp] methyl ester + Malonyl-[acyl-carrier protein] <=> 3-Ketoglutaryl-[acp] methyl ester + CO2 + Acyl-carrier protein (R10115, EC 2.3.1.179). Catalysed by 3-oxoacyl-[acyl-carrier-protein] synthase II: fabF.
- 3-Ketoglutaryl-[acp] methyl ester <=> 3-Hydroxyglutaryl-[acp] methyl ester. 3-Ketoglutaryl-[acp] methyl ester + NADPH + H+ <=> 3-Hydroxyglutaryl-[acp] methyl ester + NADP+ (R10116, EC 1.1.1.100). Catalysed by 3-oxoacyl-[acyl-carrier protein] reductase: KGD84_11305, KGD84_11685, KGD84_13570, KGD84_16375, KGD84_21020, KGD84_22060, fabG, KGD84_30280.
- Glutaryl-[acp] methyl ester <=> 3-Ketopimeloyl-[acp] methyl ester. Glutaryl-[acp] methyl ester + Malonyl-[acyl-carrier protein] <=> 3-Ketopimeloyl-[acp] methyl ester + CO2 + Acyl-carrier protein (R10119, EC 2.3.1.179). Catalysed by 3-oxoacyl-[acyl-carrier-protein] synthase II: fabF.
- 3-Ketopimeloyl-[acp] methyl ester <=> 3-Hydroxypimeloyl-[acp] methyl ester. 3-Ketopimeloyl-[acp] methyl ester + NADPH + H+ <=> 3-Hydroxypimeloyl-[acp] methyl ester + NADP+ (R10120, EC 1.1.1.100). Catalysed by 3-oxoacyl-[acyl-carrier protein] reductase: KGD84_11305, KGD84_11685, KGD84_13570, KGD84_16375, KGD84_21020, KGD84_22060, fabG, KGD84_30280.
- D-Ribulose 1-phosphate <=> Glycerone phosphate. D-Ribulose 1-phosphate <=> Glycerone phosphate + Glycolaldehyde (R12696, EC 4.1.2.17). Catalysed by L-fuculose-phosphate aldolase: KGD84_01335.
- 2-Methoxy-6-all-trans-polyprenyl-1,4-benzoquinol <=> 5-Methoxy-2-methyl-3-(all-trans-polyprenyl)benzene-1,4-diol. S-Adenosyl-L-methionine + 2-Methoxy-6-all-trans-polyprenyl-1,4-benzoquinol <=> S-Adenosyl-L-homocysteine + 5-Methoxy-2-methyl-3-(all-trans-polyprenyl)benzene-1,4-diol (R09737, EC 2.1.1.201). Catalysed by demethylmenaquinone methyltransferase / 2-methoxy-6-polyprenyl-1,4-benzoquinol methylase: KGD84_28550.
- UDP-glucose <=> UDP-glucuronate. UDP-glucose + H2O + 2 NAD+ <=> UDP-glucuronate + 2 NADH + 2 H+ (R00286, EC 1.1.1.22). Catalysed by UDPglucose 6-dehydrogenase: KGD84_05105.
- Xylitol <=> D-Xylulose. Xylitol + NAD+ <=> D-Xylulose + NADH + H+ (R01896, EC 1.1.1.14). Catalysed by L-iditol 2-dehydrogenase: KGD84_03315.
- D-Xylulose <=> D-Xylulose 5-phosphate. ATP + D-Xylulose <=> ADP + D-Xylulose 5-phosphate (R01639, EC 2.7.1.17). Catalysed by xylulokinase: xylB (KGD84_21760).
- trans-Cinnamate <=> cis-3-(3-Carboxyethenyl)-3,5-cyclohexadiene-1,2-diol. trans-Cinnamate + Oxygen + NADH + H+ <=> cis-3-(3-Carboxyethenyl)-3,5-cyclohexadiene-1,2-diol + NAD+ (R06783, EC 1.14.12.19). Catalysed by 3-phenylpropionate/trans-cinnamate dioxygenase ferredoxin component: KGD84_10465.
- trans-3-Hydroxycinnamate <=> trans-2,3-Dihydroxycinnamate. trans-3-Hydroxycinnamate + Oxygen + NADH + H+ <=> trans-2,3-Dihydroxycinnamate + H2O + NAD+ (R06787, EC 1.14.13.127). Catalysed by 3-(3-hydroxy-phenyl)propionate hydroxylase: KGD84_14560.
- p-Tolualdehyde <=> Toluate. p-Tolualdehyde + NADP+ + H2O <=> Toluate + NADPH + H+ (R05289, EC 1.2.1.28). Catalysed by benzaldehyde dehydrogenase (NAD): KGD84_18200.
- 2-Methylbenzaldehyde <=> o-Toluate. 2-Methylbenzaldehyde + NADP+ + H2O <=> o-Toluate + NADPH + H+ (R05663, EC 1.2.1.28). Catalysed by benzaldehyde dehydrogenase (NAD): KGD84_18200.
- 3-Methylbenzaldehyde <=> m-Methylbenzoate. 3-Methylbenzaldehyde + NADP+ + H2O <=> m-Methylbenzoate + NADPH + H+ (R05664, EC 1.2.1.28). Catalysed by benzaldehyde dehydrogenase (NAD): KGD84_18200.
- Oxaloacetate <=> L-Aspartate. L-Aspartate + 2-Oxoglutarate <=> Oxaloacetate + L-Glutamate (R00355, EC 2.6.1.1). Catalysed by aspartate aminotransferase: KGD84_24370, KGD84_28240.
- (6Z,9Z,12Z,15Z,18Z,21Z)-Tetracosahexaenoyl-CoA => (2E,6Z,9Z,12Z,15Z,18Z,21Z)-Tetracosaheptaenoyl-CoA. (6Z,9Z,12Z,15Z,18Z,21Z)-Tetracosahexaenoyl-CoA + Oxygen <=> (2E,6Z,9Z,12Z,15Z,18Z,21Z)-Tetracosaheptaenoyl-CoA + Hydrogen peroxide (R07934, EC 1.3.3.6). Catalysed by acyl-CoA oxidase: KGD84_09090.
- (6Z,9Z,12Z,15Z,18Z)-Tetracosapentaenoyl-CoA => (2E,6Z,9Z,12Z,15Z,18Z)-Tetracosahexaenoyl-CoA. (6Z,9Z,12Z,15Z,18Z)-Tetracosapentaenoyl-CoA + Oxygen <=> (2E,6Z,9Z,12Z,15Z,18Z)-Tetracosahexaenoyl-CoA + Hydrogen peroxide (R07950, EC 1.3.3.6). Catalysed by acyl-CoA oxidase: KGD84_09090.
- N-Acetyl-L-citrulline <=> L-Citrulline. N-Acetyl-L-citrulline + H2O <=> Acetate + L-Citrulline (R09107, EC 3.5.1.16). Catalysed by acetylornithine deacetylase: KGD84_12780.
- Indoleglycerol phosphate <=> Indole. Indoleglycerol phosphate <=> Indole + D-Glyceraldehyde 3-phosphate (R02340, EC 4.2.1.20). Catalysed by tryptophan synthase alpha chain: KGD84_22715; tryptophan synthase beta chain: trpB.
- Acetate <=> Acetyl-CoA. ATP + Acetate + CoA <=> AMP + Diphosphate + Acetyl-CoA (R00235, EC 6.2.1.1). Catalysed by acetyl-CoA synthetase: acs (KGD84_00490), KGD84_16290, KGD84_25295.
- D-Glucose 1-phosphate <=> UDP-glucose. UTP + D-Glucose 1-phosphate <=> Diphosphate + UDP-glucose (R00289, EC 2.7.7.9). Catalysed by UTP--glucose-1-phosphate uridylyltransferase: galU (KGD84_04200).
- 5,10-Methylenetetrahydrofolate <=> 5-Methyltetrahydrofolate. 5-Methyltetrahydrofolate + NAD+ <=> 5,10-Methylenetetrahydrofolate + NADH + H+ (R07168, EC 1.5.1.54). Catalysed by methylenetetrahydrofolate reductase (NADH): metF (KGD84_09650).
- 2-Oxo-3-hydroxy-4-phosphobutanoate <=> O-Phospho-4-hydroxy-L-threonine. O-Phospho-4-hydroxy-L-threonine + 2-Oxoglutarate <=> 2-Oxo-3-hydroxy-4-phosphobutanoate + L-Glutamate (R05085, EC 2.6.1.52). Catalysed by phosphoserine aminotransferase: KGD84_03800.
- Pyridoxine phosphate <=> Pyridoxal phosphate. Pyridoxine phosphate + Oxygen <=> Hydrogen peroxide + Pyridoxal phosphate (R00278, EC 1.4.3.5). Catalysed by pyridoxamine 5'-phosphate oxidase: pdxH (KGD84_03810), KGD84_11320.
- 2-Dehydro-3-deoxy-D-gluconate <=> 2-Dehydro-3-deoxy-6-phospho-D-gluconate. ATP + 2-Dehydro-3-deoxy-D-gluconate <=> ADP + 2-Dehydro-3-deoxy-6-phospho-D-gluconate (R01541, EC 2.7.1.45). Catalysed by 2-dehydro-3-deoxygluconokinase: KGD84_02005, KGD84_19905.
- D-Galactonate <=> 2-Dehydro-3-deoxy-D-galactonate. D-Galactonate <=> 2-Dehydro-3-deoxy-D-galactonate + H2O (R03033, EC 4.2.1.6). Catalysed by galactonate dehydratase: dgoD (KGD84_19895).
- 2-[(L-Alanin-3-ylcarbamoyl)methyl]-2-hydroxybutanedioate <=> 2-[(2-Aminoethylcarbamoyl)methyl]-2-hydroxybutanedioate. 2-[(L-Alanin-3-ylcarbamoyl)methyl]-2-hydroxybutanedioate <=> 2-[(2-Aminoethylcarbamoyl)methyl]-2-hydroxybutanedioate + CO2 (R12309, EC 4.1.1.117). Catalysed by 2-[(L-alanin-3-ylcarbamoyl)methyl]-2-hydroxybutanedioate decarboxylase: KGD84_12355.
- Thiamin monophosphate <=> Thiamine. Thiamin monophosphate + H2O <=> Thiamine + Orthophosphate (R02135, EC 3.1.3.100). Catalysed by ribosome biogenesis GTPase / thiamine phosphate phosphatase: rsgA (KGD84_04290), rsgA (KGD84_05545).
- 2-trans,6-trans-Farnesal <=> Farnesoic acid. 2-trans,6-trans-Farnesal + NAD+ + H2O <=> Farnesoic acid + NADH + H+ (R08146, EC 1.2.1.3). Catalysed by aldehyde dehydrogenase (NAD+): KGD84_07865, KGD84_08940, KGD84_13225, KGD84_14650.
- Maleic acid <=> Fumarate (R01087, EC 5.2.1.1). Catalysed by maleate isomerase: KGD84_31060.
- L-Threonine <=> 2-Oxobutanoate. L-Threonine <=> 2-Oxobutanoate + Ammonia (R00996, EC 4.3.1.19). Catalysed by threonine dehydratase: ilvA, KGD84_13745, KGD84_14470.
- (Gal)1 (GlcNAc)2 (S)1 <=> (Gal)1 (GlcNAc)1 (S)1. G13074 + H2O <=> G01391 + N-Acetyl-D-glucosamine (R07809, EC 3.2.1.52). Catalysed by hexosaminidase: KGD84_24395.
- (Gal)1 (GlcNAc)2 (S)2 <=> (Gal)1 (GlcNAc)1 (S)1. G13073 + H2O <=> G01391 + N-Acetyl-D-glucosamine 6-sulfate (R07810, EC 3.2.1.52). Catalysed by hexosaminidase: KGD84_24395.
- 7,8-Dihydroneopterin 3'-triphosphate <=> 6-Pyruvoyltetrahydropterin. 7,8-Dihydroneopterin 3'-triphosphate <=> 6-Pyruvoyltetrahydropterin + Triphosphate (R04286, EC 4.2.3.12). Catalysed by 6-pyruvoyltetrahydropterin/6-carboxytetrahydropterin synthase: KGD84_07520, KGD84_18860.
- N-Acetyl-D-mannosamine 6-phosphate <=> N-Acetylneuraminate 9-phosphate. N-Acetylneuraminate 9-phosphate + Orthophosphate <=> N-Acetyl-D-mannosamine 6-phosphate + Phosphoenolpyruvate + H2O (R04435, EC 2.5.1.56). Catalysed by N-acetylneuraminate synthase: KGD84_27950.
- 6-Amino-6-deoxyfutalosine <=> Futalosine. 6-Amino-6-deoxyfutalosine + H2O <=> Futalosine + Ammonia (R10695, EC 3.5.4.40). Catalysed by aminodeoxyfutalosine deaminase: KGD84_00600.
- Very-long-chain acyl-CoA <=> Very-long-chain alpha-carboxyacyl-CoA. ATP + Very-long-chain acyl-CoA + HCO3- <=> ADP + Orthophosphate + Very-long-chain alpha-carboxyacyl-CoA (R13256, EC 6.4.1.-). Catalysed by acetyl-CoA/propionyl-CoA/long-chain acyl-CoA carboxylase, biotin carboxylase, biotin carboxyl carrier protein: KGD84_04825; propionyl-CoA/long-chain acyl-CoA carboxylase carboxyl transferase subunit: KGD84_04835; acyl-CoA carboxylase epsilon subunit: KGD84_04830.
- (2R)-3-Sulfolactate <=> 3-Sulfopyruvate. (2R)-3-Sulfolactate + NAD+ <=> 3-Sulfopyruvate + NADH + H+ (R07136, EC 1.1.1.37). Catalysed by malate dehydrogenase: KGD84_23540.
- Sedoheptulose 7-phosphate <=> D-glycero-beta-D-manno-Heptose 7-phosphate (R05645, EC 5.3.1.28). Catalysed by D-sedoheptulose 7-phosphate isomerase: KGD84_17760.
- D-glycero-beta-D-manno-Heptose 1-phosphate <=> ADP-D-glycero-beta-D-manno-heptose. ATP + D-glycero-beta-D-manno-Heptose 1-phosphate <=> Diphosphate + ADP-D-glycero-beta-D-manno-heptose (R05644, EC 2.7.7.70). Catalysed by D-glycero-beta-D-manno-heptose 1-phosphate adenylyltransferase: KGD84_07910.
- Homogentisate <=> 4-Maleylacetoacetate. Homogentisate + Oxygen <=> 4-Maleylacetoacetate (R02519, EC 1.13.11.5). Catalysed by homogentisate 1,2-dioxygenase: KGD84_14565.
- 4-Fumarylacetoacetate <=> Acetoacetate + Fumarate. Acetoacetate + Fumarate <=> 4-Fumarylacetoacetate + H2O (R01364, EC 3.7.1.2). Catalysed by fumarylacetoacetase: fahA (KGD84_14575).
- Propanoyl-CoA <=> Propenoyl-CoA. Propanoyl-CoA + Oxygen <=> Propenoyl-CoA + Hydrogen peroxide (R12356, EC 1.3.3.6). Catalysed by acyl-CoA oxidase: KGD84_09090.
- 3-Oxopropanoate <=> Acetyl-CoA. 3-Oxopropanoate + CoA + NAD+ <=> Acetyl-CoA + CO2 + NADH + H+ (R00705, EC 1.2.1.18, 1.2.1.27). Catalysed by malonate-semialdehyde dehydrogenase (acetylating) / methylmalonate-semialdehyde dehydrogenase: KGD84_06185.
- 3-Oxopropanoate <=> Acetyl-CoA. 3-Oxopropanoate + CoA + NADP+ <=> Acetyl-CoA + CO2 + NADPH + H+ (R00706, EC 1.2.1.18). Catalysed by malonate-semialdehyde dehydrogenase (acetylating) / methylmalonate-semialdehyde dehydrogenase: KGD84_06185.
- O-Phospho-L-homoserine <=> L-Threonine. O-Phospho-L-homoserine + H2O <=> L-Threonine + Orthophosphate (R01466, EC 4.2.3.1). Catalysed by threonine synthase: KGD84_03510, KGD84_06445, KGD84_25875.
- L-Ribulose 5-phosphate <=> D-Xylulose 5-phosphate (R05850, EC 5.1.3.4). Catalysed by L-ribulose-5-phosphate 4-epimerase: KGD84_21870.
- Acetoacetate <=> (R)-3-Hydroxybutanoate. (R)-3-Hydroxybutanoate + NAD+ <=> Acetoacetate + NADH + H+ (R01361, EC 1.1.1.30). Catalysed by 3-hydroxybutyrate dehydrogenase: KGD84_32020.
- dTDP-3,4-dioxo-2,6-dideoxy-D-glucose <=> dTDP-3-amino-2,3,6-trideoxy-4-keto-D-glucose. dTDP-3,4-dioxo-2,6-dideoxy-D-glucose + L-Glutamate <=> dTDP-3-amino-2,3,6-trideoxy-4-keto-D-glucose + 2-Oxoglutarate (R06631, EC 2.6.1.-). Catalysed by dTDP-3-amino-2,3,6-trideoxy-4-keto-D-glucose/dTDP-3-amino-3,4,6-trideoxy-alpha-D-glucose/dTDP-2,6-dideoxy-D-kanosamine transaminase: KGD84_13445.
- Uracil <=> (Z)-3-Ureidoacrylate peracid. Uracil + Reduced FMN + Oxygen <=> (Z)-3-Ureidoacrylate peracid + FMN (R09936, EC 1.14.99.46). Catalysed by pyrimidine oxygenase: KGD84_30170.
- 3-Aminopropanal <=> beta-Alanine. 3-Aminopropanal + NAD+ + H2O <=> beta-Alanine + NADH + H+ (R00904, EC 1.2.1.3). Catalysed by aldehyde dehydrogenase (NAD+): KGD84_07865, KGD84_08940, KGD84_13225, KGD84_14650.
- L-Aspartate <=> (2S)-2-Nitrobutanedioate. L-Aspartate + 3 NADPH + 3 H+ + 3 Oxygen <=> (2S)-2-Nitrobutanedioate + 3 NADP+ + 4 H2O (R12907, EC 1.14.13.248). Catalysed by L-aspartate N-monooxygenase (nitrosuccinate-forming): KGD84_13310.
- (2S)-2-Nitrobutanedioate <=> Nitrite. (2S)-2-Nitrobutanedioate <=> Fumarate + Nitrite (R12947, EC 4.3.99.5). Catalysed by nitrosuccinate lyase: KGD84_13305.
- 8-Amino-7-(carboxyamino)nonanoate <=> Dethiobiotin. 8-Amino-7-(carboxyamino)nonanoate + ATP <=> Dethiobiotin + ADP + Orthophosphate (R12934, EC 6.3.3.3). Catalysed by dethiobiotin synthetase: bioD.
- UDP-N-acetyl-alpha-D-glucosamine <=> UDP-N-acetyl-2-amino-2-deoxy-D-glucuronate. UDP-N-acetyl-alpha-D-glucosamine + 2 NAD+ + H2O <=> UDP-N-acetyl-2-amino-2-deoxy-D-glucuronate + 2 NADH + 2 H+ (R00421, EC 1.1.1.136). Catalysed by UDP-N-acetyl-D-glucosamine dehydrogenase: KGD84_05200.
- Decaprenol phosphate + UDP-N-acetyl-D-glucosamine <=> GlcNAc-pyrophosphoryldecaprenol. UDP-N-acetyl-D-glucosamine + Decaprenol phosphate <=> UMP + GlcNAc-pyrophosphoryldecaprenol (R12075, EC 2.7.8.35). Catalysed by UDP-GlcNAc:undecaprenyl-phosphate/decaprenyl-phosphate GlcNAc-1-phosphate transferase: KGD84_25835.
- 1D-myo-Inositol 3-phosphate <=> myo-Inositol. 1D-myo-Inositol 3-phosphate + H2O <=> myo-Inositol + Orthophosphate (R01187, EC 3.1.3.25). Catalysed by myo-inositol-1(or 4)-monophosphatase: KGD84_10930.
- Glycerone <=> Glycerone phosphate. ATP + Glycerone <=> ADP + Glycerone phosphate (R01011, EC 2.7.1.29). Catalysed by triose/dihydroxyacetone kinase / FAD-AMP lyase (cyclizing): KGD84_18180.
- N4-Acetylaminobutanal <=> 4-Acetamidobutanoate. N4-Acetylaminobutanal + NAD+ + H2O <=> 4-Acetamidobutanoate + NADH + H+ (R05050, EC 1.2.1.3). Catalysed by aldehyde dehydrogenase (NAD+): KGD84_07865, KGD84_08940, KGD84_13225, KGD84_14650.
- 2-Oxo-2,3-dihydrofuran-5-acetate <=> 3-Oxoadipate. 2-Oxo-2,3-dihydrofuran-5-acetate + H2O <=> 3-Oxoadipate (R02991, EC 3.1.1.24). Catalysed by 3-oxoadipate enol-lactonase: KGD84_01305, KGD84_01630, pcaD (KGD84_16760); 3-oxoadipate enol-lactonase / 4-carboxymuconolactone decarboxylase: pcaC (KGD84_19545).
- 1-Acyl-sn-glycerol 3-phosphate <=> Phosphatidate. Phosphatidate + CoA <=> 1-Acyl-sn-glycerol 3-phosphate + Acyl-CoA (R02241, EC 2.3.1.51). Catalysed by 1-acyl-sn-glycerol-3-phosphate acyltransferase: KGD84_09530, KGD84_12440, KGD84_14455.
- 2-Hydroxy-5-methyl-1-naphthoate <=> 2,7-Dihydroxy-5-methyl-1-naphthoate. 2-Hydroxy-5-methyl-1-naphthoate + 2 Reduced ferredoxin + 2 H+ + Oxygen <=> 2,7-Dihydroxy-5-methyl-1-naphthoate + 2 Oxidized ferredoxin + H2O (R10796, EC 1.14.15.31). Catalysed by 2-hydroxy-5-methyl-1-naphthoate 7-hydroxylase: KGD84_11830.
- 2,5-Dioxopentanoate <=> 2-Oxoglutarate. 2,5-Dioxopentanoate + NADP+ + H2O <=> 2-Oxoglutarate + NADPH + H+ (R00264, EC 1.2.1.26, 1.2.1.3). Catalysed by aldehyde dehydrogenase (NAD+): KGD84_07865, KGD84_08940, KGD84_13225, KGD84_14650; 2,5-dioxopentanoate dehydrogenase: KGD84_19395.
- Sedoheptulose 7-phosphate <=> D-glycero-alpha-D-manno-Heptose 7-phosphate (R09769, EC 5.3.1.28). Catalysed by D-sedoheptulose 7-phosphate isomerase: KGD84_17760.
- delta-Carotene <=> alpha-Carotene (R06962, EC 5.5.1.19). Catalysed by lycopene beta-cyclase: KGD84_06865.
- 1-Acylglycerol <=> Glycerol. 1-Acylglycerol + H2O <=> Glycerol + Fatty acid (R01351, EC 3.1.1.23). Catalysed by acylglycerol lipase: KGD84_19790.
- Benzaldehyde <=> Benzoate. Benzaldehyde + NAD+ + H2O <=> Benzoate + NADH + H+ (R01419, EC 1.2.1.28). Catalysed by benzaldehyde dehydrogenase (NAD): KGD84_18200.
- L-Arogenate <=> L-Phenylalanine. L-Arogenate <=> L-Phenylalanine + H2O + CO2 (R00691, EC 4.2.1.51). Catalysed by prephenate dehydratase: pheA.
- N-Acetyl-D-mannosamine <=> N-Acetylneuraminate. N-Acetylneuraminate + Orthophosphate <=> N-Acetyl-D-mannosamine + Phosphoenolpyruvate + H2O (R01804, EC 2.5.1.56). Catalysed by N-acetylneuraminate synthase: KGD84_27950.
- L-Glutamate 5-semialdehyde <=> L-Glutamate. L-Glutamate 5-semialdehyde + NADP+ + H2O <=> L-Glutamate + NADPH + H+ (R13148, EC 1.2.1.88). Catalysed by 1-pyrroline-5-carboxylate dehydrogenase: pruA (KGD84_27365).
- Sphingosine 1-phosphate <=> Ethanolamine phosphate. Sphingosine 1-phosphate <=> Ethanolamine phosphate + Hexadecenal (R06516, EC 4.1.2.27). Catalysed by sphinganine-1-phosphate aldolase: KGD84_21835.
- Betaine aldehyde <=> Betaine. Betaine aldehyde + NAD+ + H2O <=> Betaine + NADH + 2 H+ (R02565, EC 1.2.1.8). Catalysed by betaine-aldehyde dehydrogenase: KGD84_01340, KGD84_27770.
- Betaine aldehyde <=> Betaine. Betaine aldehyde + NADP+ + H2O <=> Betaine + NADPH + 2 H+ (R02566, EC 1.2.1.8). Catalysed by betaine-aldehyde dehydrogenase: KGD84_01340, KGD84_27770.
- Starch <=> D-Glucose 1-phosphate. Starch + Orthophosphate <=> Amylose + D-Glucose 1-phosphate (R02111, EC 2.4.1.1). Catalysed by 4-alpha-glucanotransferase: malQ (KGD84_07845).
- UDP-N-acetyl-alpha-D-glucosamine <=> UDP-N-acetyl-D-mannosamine (R00420, EC 5.1.3.14). Catalysed by UDP-N-acetylglucosamine 2-epimerase (non-hydrolysing): wecB (KGD84_05210).
- Hexadecanoic acid <=> Palmitoyl-CoA. ATP + Hexadecanoic acid + CoA <=> AMP + Palmitoyl-CoA + Diphosphate (R01280, EC 6.2.1.3). Catalysed by long-chain-fatty-acid---CoA ligase: KGD84_08315, KGD84_09515, KGD84_14075, KGD84_14790, KGD84_22830.
- Ubiquinone + NADH + H+ => Ubiquinol + NAD+. Ubiquinone + NADH + H+ + 4 H+ <=> Ubiquinol + NAD+ + 4 H+ (R11945, EC 7.1.1.2). Catalysed by NADH-quinone oxidoreductase subunit A: KGD84_28540; NADH-quinone oxidoreductase subunit B: KGD84_28535; NADH-quinone oxidoreductase subunit C: KGD84_28530; NADH-quinone oxidoreductase subunit D: KGD84_28525; NADH-quinone oxidoreductase subunit E: nuoE (KGD84_28520); NADH-quinone oxidoreductase subunit F: KGD84_12670, nuoF (KGD84_28515); NADH-quinone oxidoreductase subunit G: KGD84_28510; NADH-quinone oxidoreductase subunit H: nuoH (KGD84_28505); NADH-quinone oxidoreductase subunit I: nuoI (KGD84_28500); NADH-quinone oxidoreductase subunit J: KGD84_28495; NADH-quinone oxidoreductase subunit K: nuoK (KGD84_28490); NADH-quinone oxidoreductase subunit L: nuoL (KGD84_28485); NADH-quinone oxidoreductase subunit M: KGD84_28480; NADH-quinone oxidoreductase subunit N: nuoN (KGD84_28475).
- D-Ribose 5-phosphate <=> 5-Phospho-alpha-D-ribose 1-diphosphate. ATP + D-Ribose 5-phosphate <=> AMP + 5-Phospho-alpha-D-ribose 1-diphosphate (R01049, EC 2.7.6.1). Catalysed by ribose-phosphate pyrophosphokinase: KGD84_04605, KGD84_19735.
- D-Ribose 5-phosphate + D-Glyceraldehyde 3-phosphate + L-Glutamine <=> Pyridoxal phosphate. D-Ribose 5-phosphate + D-Glyceraldehyde 3-phosphate + L-Glutamine <=> Pyridoxal phosphate + L-Glutamate + 3 H2O + Orthophosphate (R10089, EC 4.3.3.6). Catalysed by pyridoxal 5'-phosphate synthase pdxS subunit: pdxS (KGD84_23310); pyridoxal 5'-phosphate synthase pdxT subunit: pdxT (KGD84_23305).
- 2-Oxoadipate <=> Glutaryl-CoA. 2-Oxoadipate + CoA + NAD+ <=> Glutaryl-CoA + CO2 + NADH + H+ (R01933, EC 1.2.1.-). Catalysed by dihydrolipoyl dehydrogenase: lpdA.
